One subsystem of 644 (emmaatlls/git_repository_emma), a genome-scale metabolic model of an organism or community that the file does not name: 17 reactions and 12 genes.
The model file names no subsystems; reactions are grouped by the subsystem or pathway that their identifiers have in BiGG, VMH, KEGG or MetaCyc, so a group may be only a fragment of its pathway.

- Ampicillin [cytosol] + H+ [periplasm] → Ampicillin [extracellular space] + H+ [cytosol]. Ampicilin  transport out via proton antiport TtgABC system  cytoplasmexternal, encoded by (JMCDPC_00800 and JMCDPC_00801 and JMCDPC_00802) or (JMCDPC_01348 and JMCDPC_01349 and JMCDPC_01350).
- Ampicillin [periplasm] + H+ [periplasm] → Ampicillin [extracellular space] + H+ [cytosol]. Ampicilin  transport out via proton antiport TtgABC system  periplasmexternal, encoded by (JMCDPC_00800 and JMCDPC_00801 and JMCDPC_00802) or (JMCDPC_01348 and JMCDPC_01349 and JMCDPC_01350).
- Chloramphenicol [cytosol] + H+ [periplasm] → Chloramphenicol [extracellular space] + H+ [cytosol]. Chloramphenicol extrusion, encoded by (JMCDPC_00800 and JMCDPC_00801 and JMCDPC_00802) or (JMCDPC_01348 and JMCDPC_01349 and JMCDPC_01350).
- Formaldehyde [cytosol] + H+ [periplasm] → Formaldehyde [extracellular space] + H+ [cytosol]. Formaldehyde extrusion pump, encoded by JMCDPC_00216 and JMCDPC_02207 and JMCDPC_02208.
- Formaldehyde [cytosol] + H+ [periplasm] → Formaldehyde [periplasm] + H+ [cytosol]. Formaldehyde extrusion  pp, encoded by JMCDPC_03826.
- H+ [periplasm] + Indole 3 acetate [cytosol] → H+ [cytosol] + Indole 3 acetate [periplasm]. Indole 3 acetic acid export  periplasm, encoded by JMCDPC_02165.
- H+ [periplasm] + Indole [cytosol] → H+ [cytosol] + Indole [extracellular space]. Indole transport out via proton antiport  cytosolexternal, encoded by (JMCDPC_00800 and JMCDPC_00801 and JMCDPC_00802) or (JMCDPC_01348 and JMCDPC_01349 and JMCDPC_01350).
- H+ [periplasm] + Indole [periplasm] → H+ [cytosol] + Indole [extracellular space]. Indole transport out via proton antiport  periplasmexternal, encoded by (JMCDPC_00800 and JMCDPC_00801 and JMCDPC_00802) or (JMCDPC_01348 and JMCDPC_01349 and JMCDPC_01350).
- H+ [periplasm] + M-Xylene [cytosol] → H+ [cytosol] + M-Xylene [extracellular space]. M xylene  transport out via proton antiport  cytosolexternal, encoded by (JMCDPC_00800 and JMCDPC_00801 and JMCDPC_00802) or (JMCDPC_01348 and JMCDPC_01349 and JMCDPC_01350).
- H+ [periplasm] + M-Xylene [periplasm] → H+ [cytosol] + M-Xylene [extracellular space]. M xylene transport out via proton antiport  periplasmexternal, encoded by (JMCDPC_00800 and JMCDPC_00801 and JMCDPC_00802) or (JMCDPC_01348 and JMCDPC_01349 and JMCDPC_01350).
- H+ [periplasm] + P-methyltoluene [cytosol] → H+ [cytosol] + P-methyltoluene [extracellular space]. P xylene  transport out via proton antiport  cytosolexternal, encoded by (JMCDPC_00800 and JMCDPC_00801 and JMCDPC_00802) or (JMCDPC_01348 and JMCDPC_01349 and JMCDPC_01350).
- H+ [periplasm] + P-methyltoluene [periplasm] → H+ [cytosol] + P-methyltoluene [extracellular space]. P xylene transport out via proton antiport  periplasmexternal, encoded by (JMCDPC_00800 and JMCDPC_00801 and JMCDPC_00802) or (JMCDPC_01348 and JMCDPC_01349 and JMCDPC_01350).
- H+ [periplasm] + Toluene [cytosol] → H+ [cytosol] + Toluene [extracellular space]. Toluene  transport out via proton antiport  cytosolexternal, encoded by (JMCDPC_00800 and JMCDPC_00801 and JMCDPC_00802) or (JMCDPC_01348 and JMCDPC_01349 and JMCDPC_01350).
- H+ [periplasm] + Toluene [cytosol] → H+ [cytosol] + Toluene [periplasm]. Toluene  transport out via proton antiport  cytosolperiplasm, encoded by JMCDPC_03251.
- H+ [periplasm] + Toluene [periplasm] → H+ [cytosol] + Toluene [extracellular space]. Toluene transport out via proton antiport  periplasmexternal, encoded by (JMCDPC_00800 and JMCDPC_00801 and JMCDPC_00802) or (JMCDPC_01348 and JMCDPC_01349 and JMCDPC_01350).
- H+ [periplasm] + Tetracycline [cytosol] → H+ [cytosol] + Tetracycline [extracellular space]. Tetracycline transport via TtgABC  system, encoded by (JMCDPC_00800 and JMCDPC_00801 and JMCDPC_00802) or (JMCDPC_01348 and JMCDPC_01349 and JMCDPC_01350).
- H+ [periplasm] + Tetracycline [cytosol] → H+ [cytosol] + Tetracycline [periplasm]. Tetracycline Efflux  MSF, encoded by JMCDPC_03251.

Genes: JMCDPC_00800, JMCDPC_00801, JMCDPC_00802, JMCDPC_01348, JMCDPC_01349, JMCDPC_01350, JMCDPC_00216, JMCDPC_02207, JMCDPC_02208, JMCDPC_03826, JMCDPC_02165, JMCDPC_03251

Subsystem: Transport, solvent extrusion